One subsystem of AA1 (Toepfer-Lab/C7-maize-syncom), a genome-scale metabolic model of an organism or community that the file does not name: 5 reactions and 2 genes.
The model file names no subsystems; reactions are grouped by the subsystem or pathway that their identifiers have in BiGG, VMH, KEGG or MetaCyc, so a group may be only a fragment of its pathway.

1. 3R-3-Hydroxybutanoyl-acyl-carrier-protein hydro-lyase
   R-3-Hydroxybutanoyl-acyl-carrier protein <-> But-2-enoyl-[acyl-carrier protein] + H2O  (cytosol)

2. 3R-3-Hydroxybutanoyl-acyl-carrier protein NADP oxidoreductase
   NADP+ + R-3-Hydroxybutanoyl-acyl-carrier protein <-> Acetoacetyl-ACP + H+ + NADPH  (cytosol)
   Genes: WP_079224216.1

3. BKDA2
   3-Methyl-2-oxobutanoate + Lipoamide -> CO2 + S-(2-Methylpropanoyl)-dihydrolipoamide  (cytosol)
   Genes: WP_079223931.1

4. BKDC
   CoA + H+ + S-(2-Methylpropanoyl)-dihydrolipoamide <-> Dihydrolipoamide + Isobutyryl-CoA  (cytosol)

5. Glycerate kinase
   ATP + (R)-Glycerate -> 3-Phospho-D-glycerate + ADP + H+  (cytosol)

Genes: WP_079224216.1, WP_079223931.1

Subsystem: Lipid Metabolism